Aspartate Metabolism (SMP0387514)

Organism: Escherichia coli O111:H- str. 11128
Category: Metabolite Pathway / Metabolic

Description:
Aspartate is synthesized from and broken down to oxaloacetate, a TCA cycle intermediate, via a reversible transamination reaction with glutamate. This reaction is catalyzed by the aminotransferase AspC or TyrB. Aspartate is a component of proteins and is involved in many biosyntheses pathways like NAD biosynthesis and beta-alanine metabolism. Aspartate can also be synthesized from fumaric acid through an aspartate ammonia lyase. Aspartate also participates in the synthesis of L-asparagine through two different methods, either through aspartate ammonia ligase or asparagine synthetase B. Aspartate is also a precursor of fumaric acid. Again it has two possible ways of synthesizing it. First set of reactions follows an adenylo succinate synthetase that yields adenylsuccinic acid and then adenylosuccinate lyase in turns leads to fumaric acid. The second way is through argininosuccinate synthase that yields argininosuccinic acid and then argininosuccinate lyase in turns leads to fumaric acid.

References:
PMID 1973930, PMID 8905232, PMID 9278503, PMID 2841129, PMID 2187483, PMID 10425677, PMID 3541901, PMID 2987841, PMID 7610040, PMID 3058695, PMID 2123815, PMID 16738553, PMID 8265357, PMID 3912513, PMID 6364131, PMID 6302686, PMID 2459698, PMID 6300835, PMID 3897210, PMID 3521591